One subsystem of SRR9220659.asm1 (Gibbons-Lab/2021_microbiome_course_data), a genome-scale metabolic model of an organism or community that the file does not name: 7 reactions and 15 genes.
The model file names no subsystems; reactions are grouped by the subsystem or pathway that their identifiers have in BiGG, VMH, KEGG or MetaCyc, so a group may be only a fragment of its pathway.

1. Cytochrome-c oxidase (2 protons translocated) periplasm, EC 1.9.3.1
   2 Ferrocytochrome C [cytosol] + 4 H+ [cytosol] + 0.5 O2 [cytosol] => 2 Ferricytochrome c [cytosol] + H2O [cytosol] + 2 H+ [periplasm]
   Genes: k141_87_81 and k141_87_82

2. Cytochrome b Cytochrome c electron transfer
   Ferricytochrome c + Ferrocytochrome c C42H53FeN8O6S2 <=> Ferricytochrome b + Ferrocytochrome C  (cytosol)
   Genes: k141_209_9

3. Cytochrome b Menaquinone oxidoreductase
   2 Ferricytochrome b [cytosol] + Menaquinol 8 [cytosol] => 2 Ferrocytochrome c C42H53FeN8O6S2 [cytosol] + 2 H+ [periplasm] + Menaquinone 8 [cytosol]
   Genes: k141_193_59

4. Menaquinone:FAD oxidoreductase
   FADH2 + Menaquinone 8 => FAD + Menaquinol 8  (cytosol)
   Genes: k141_193_87 or k141_193_88 or k141_50_209

5. Menaquinone cytochrome oxidoreductase (periplasmic) 3 proton translocated / 2e-
   2 Ferricytochrome c [cytosol] + H+ [cytosol] + Menaquinol 8 [cytosol] => 2 Ferrocytochrome C [cytosol] + 3 H+ [periplasm] + Menaquinone 8 [cytosol]
   Genes: k141_89_26

6. Formate Dehydrogenase (menaquinone-8) (periplasm) 2 protons, EC 1.2.2.1
   Formate [periplasm] + 3 H+ [cytosol] + Menaquinone 8 [cytosol] => CO2 [periplasm] + 2 H+ [periplasm] + Menaquinol 8 [cytosol]
   Genes: k141_22_21 and k141_22_22

7. Hydrogenase (menaquinone8: 2 protons)
   Hydrogen [cytosol] + 2 H+ [cytosol] + Menaquinone 8 [cytosol] => 2 H+ [extracellular space] + Menaquinol 8 [cytosol]
   Genes: k141_131_66 and k141_151_96 and k141_172_270 and k141_172_271 and k141_172_288

Genes: k141_87_81, k141_87_82, k141_209_9, k141_193_59, k141_89_26, k141_193_87, k141_193_88, k141_50_209, k141_22_21, k141_22_22, k141_131_66, k141_151_96, k141_172_270, k141_172_271, k141_172_288

Subsystem: Energy Metabolism